1841868.3 (emmamglass/ProbioticsAndWomensHealth): Cysteine and methionine metabolism
Organism: Provencibacterium massiliense
22 reactions and 32 genes.
The model file names no subsystems; reactions are grouped by the subsystem or pathway that their identifiers have in BiGG, VMH, KEGG or MetaCyc, so a group may be only a fragment of its pathway.
Gene identifiers with a prefix, such as ccel:CCDG5_0089, appear to be sequence matches in KEGG and can belong to other species.

1. Homoserine O-Succinyltransferase, EC 2.3.1.46
   Succinyl-CoA + L-Homoserine -> O-Succinyl-L-homoserine + CoA  (cytosol)
   Genes: ccel:CCDG5_0089 or mby:MSBRM_1258

2. METBALT-RXN, EC 2.5.1.48, 4.3.1.-
   H2O + O-Succinyl-L-homoserine -> 2-Oxobutyrate + NH3 + Succinate + H+  (cytosol)
   Genes: lpav:PLANPX_0606

3. O-Succinylhomoserine (Thiol)-Lyase, EC 2.5.1.48, 4.2.99.9
   L-Cysteine + O-Succinyl-L-homoserine -> (2R)-2-azaniumyl-4-{[(2R)-2-azaniumyl-2-carboxylatoethyl]sulfanyl}butanoate + Succinate + H+  (cytosol)
   Genes: lpav:PLANPX_0606

4. Beta-cystathionase, EC 4.4.1.8
   H2O + (2R)-2-azaniumyl-4-{[(2R)-2-azaniumyl-2-carboxylatoethyl]sulfanyl}butanoate -> NH3 + Pyruvate + Homocysteine  (cytosol)
   Genes: cdf:CD630_26960 or cdc:CD196_1806 or lacy:A4V08_12350 or tta:Theth_1508

5. L-Cystine L-Cysteine-Lyase (Deaminating), EC 4.4.1.1, 4.4.1.8
   L-Cystine + H2O <-> Thiocysteine + NH3 + Pyruvate  (cytosol)
   Genes: cdf:CD630_26960 or cdc:CD196_1806 or lacy:A4V08_12350 or tta:Theth_1508

6. 3-Mercaptopyruvate:cyanide sulfurtransferase, EC 2.8.1.2
   Sulfite + Mercaptopyruvate <-> Pyruvate + H2S2O3  (cytosol)
   Genes: gfe:Gferi_07400

7. S-Adenosyl-L-methionine:L-homocysteine S-methyltransferase, EC 2.1.1.10
   S-Adenosyl-L-methionine + Homocysteine -> L-Methionine + S-Adenosyl-homocysteine + H+  (cytosol)
   Genes: cdrk:B9W14_10220

8. DNA (cytosine-5-)-methyltransferase, EC 2.1.1.37
   S-Adenosyl-L-methionine + DNA cytosine <-> S-Adenosyl-homocysteine + DNA 5-methylcytosine + H+  (cytosol)
   Genes: sgq:SGLAD_v1c04160 or mani:DP067_03585 or gle:CJD39_08640 or ank:AnaeK_3948 or rto:RTO_14860

9. S-Adenosyl-L-homocysteine homocysteinylribohydrolase, EC 3.2.2.9
   H2O + S-Adenosyl-homocysteine <-> S-Ribosylhomocysteine + Adenine  (cytosol)
   Genes: cso:CLS_07390 or bmyo:BG05_3155 or ful:C4N20_10530

10. 5'-methylthioadenosine nucleosidase, EC 3.2.2.16, 3.2.2.9
   H2O + 5-Methylthioadenosine <-> 5-Methylthio-D-ribose + Adenine  (cytosol)
   Genes: cso:CLS_07390 or bmyo:BG05_3155 or ful:C4N20_10530

11. S-Methyl-5'-Thioadenosine:Phosphate S-Methyl-5-Thio-Alpha-D-Ribosyl-Transferase, EC 2.4.2.28
   methylthioribose-1-phosphate + Adenine -> Phosphate + 5-Methylthioadenosine  (cytosol)
   Genes: thef:E1B22_09150

12. Methionine Adenosyltransferase, EC 2.5.1.6
   H2O + ATP + L-Methionine -> Phosphate + PPi + S-Adenosyl-L-methionine + H+  (cytosol)
   Genes: ral:Rumal_3069

13. 5-Methyltetrahydrofolate:L-homocysteine S-methyltransferase, EC 2.1.1.13
   Homocysteine + 5-Methyltetrahydrofolate <-> L-Methionine + Tetrahydrofolate  (cytosol)
   Genes: rus:RBI_I01351 or eel:EUBELI_01383 or hor:Hore_15360 or ccel:CCDG5_2045

14. 2-keto-4-methylthiobutyrate transamination, EC 2.6.1.5, 2.6.1.57
   4-methylthio 2-oxobutyrate + L-Glutamate <-> 2-Oxoglutarate + L-Methionine  (cytosol)
   Genes: mdv:C5Q96_00430

15. Acetyl-CoA:L-homoserine O-acetyltransferase, EC 2.3.1.31
   Acetyl-CoA + L-Homoserine -> O-Acetyl-L-homoserine + CoA  (cytosol)
   Genes: ccel:CCDG5_0089 or mby:MSBRM_1258

16. O-Acetyl-L-Homoserine:Hydrogen Sulfide S-(3-Amino-3-Carboxypropyl)Transferase, EC 2.5.1.49, 4.2.99.10
   H2S + O-Acetyl-L-homoserine -> Homocysteine + Acetate  (cytosol)
   Genes: tpi:TREPR_0229 or ccel:CCDG5_0631

17. O-Acetyl-L-Homoserine Succinate-Lyase (Adding Cysteine), EC 2.5.1.48
   L-Cysteine + O-Acetyl-L-homoserine -> Acetate + H+ + Cystathionine  (cytosol)
   Genes: lpav:PLANPX_0606

18. L-Serine hydro-lyase (deaminating), EC 4.3.1.17
   L-Serine <-> Dehydroalanine + H2O  (cytosol)
   Genes: cbb:CLD_3354 or ccoh:SAMEA4530647_1744

19. 3-Mercaptolactate:NAD+ oxidoreductase, EC 1.1.1.27
   3-Mercaptolactate + NAD <-> Mercaptopyruvate + NADH + H+  (cytosol)
   Genes: rgn:RGna_09990

20. Serine Acetyltransferase, EC 2.3.1.30
   Acetyl-CoA + L-Serine <-> CoA + O-Acetyl-L-serine  (cytosol)
   Genes: ccel:CCDG5_1683

21. Cysteine Synthase, EC 2.5.1.47, 2.5.1.65
   H2S + O-Acetyl-L-serine -> Acetate + L-Cysteine  (cytosol)
   Genes: clb:Clo1100_3840

22. L-Cysteine Hydrogen-Sulfide-Lyase (Deaminating; Pyruvate-Forming), EC 4.1.99.1, 4.4.1.1, 4.4.1.28
   H2O + L-Cysteine -> NH3 + Pyruvate + H+ + H2S  (cytosol)
   Genes: cdf:CD630_26960 or mjh:JH146_0918 or cdc:CD196_1806 or lacy:A4V08_12350 or tta:Theth_1508